Fatty acid biosynthesis in an organism or community that the file does not name (part 3 of 3)
Subsystem of test (arendma/Crekapp), a genome-scale metabolic model of an organism or community that the file does not name. It holds 305 reactions and 28 genes.

- 7.0681e-08 prot_Q6UKY5 [cytosol] + 7.0681e-08 prot_A0A2K3DDP2 [cytosol] + pmet_FA120ACPHi [chloroplast] => acyl carrier protein [chloroplast] + Dodecanoate (n-C12:0) [chloroplast] + H+ [chloroplast]. fatty-acyl-ACP hydrolase (n-C12:0) (No2), encoded by Q6UKY5 and A0A2K3DDP2.
- 7.1408e-08 prot_Q6UKY5 [cytosol] + 7.1408e-08 prot_A0A2K3DQI2 [cytosol] + pmet_EAR120x [chloroplast] => Dodecanoyl-ACP (n-C12:0ACP) [chloroplast] + NAD+ [chloroplast]. enoyl-[acyl-carrier-protein] reductase (NADH) (n-C12:0) (No2), encoded by Q6UKY5 and A0A2K3DQI2.
- H+ + NADPH + trans-Dodec-2-enoyl-[acyl-carrier protein] => pmet_EAR120y in the chloroplast. enoyl-[acyl-carrier-protein] reductase (NADPH) (n-C12:0) (arm), encoded by (Q6UKY5 and A0A2K3E708) or (Q6UKY5 and A0A2K3CQF4).
- 7.1408e-08 prot_Q6UKY5 [cytosol] + 7.1408e-08 prot_A0A2K3E708 [cytosol] + pmet_EAR120y [chloroplast] => Dodecanoyl-ACP (n-C12:0ACP) [chloroplast] + NADP+ [chloroplast]. enoyl-[acyl-carrier-protein] reductase (NADPH) (n-C12:0) (No1), encoded by Q6UKY5 and A0A2K3E708.
- 7.1408e-08 prot_A0A2K3CQF4 [cytosol] + 7.1408e-08 prot_Q6UKY5 [cytosol] + pmet_EAR120y [chloroplast] => Dodecanoyl-ACP (n-C12:0ACP) [chloroplast] + NADP+ [chloroplast]. enoyl-[acyl-carrier-protein] reductase (NADPH) (n-C12:0) (No2), encoded by Q6UKY5 and A0A2K3CQF4.
- H2O + trans-Dodec-2-enoyl-[acyl-carrier protein] => pmet_3HAD120_REV in the chloroplast. 3-hydroxyacyl-[acyl-carrier-protein] dehydratase (n-C12:0) (reversible) (arm), encoded by (Q6UKY5 and A0A2K3CQF4) or (Q6UKY5 and A0A2K3DYV4).
- 7.1408e-08 prot_A0A2K3CQF4 [cytosol] + 7.1408e-08 prot_Q6UKY5 [cytosol] + pmet_3HAD120_REV [chloroplast] => (R)-3-Hydroxydodecanoyl-[acyl-carrier protein] [chloroplast]. 3-hydroxyacyl-[acyl-carrier-protein] dehydratase (n-C12:0) (reversible) (No1), encoded by Q6UKY5 and A0A2K3CQF4.
- (R)-3-Hydroxydodecanoyl-[acyl-carrier protein] + NADP+ => pmet_3OAR120_REV in the chloroplast. 3-oxoacyl-[acyl-carrier-protein] reductase (n-C12:0) (reversible) (arm), encoded by (Q6UKY5 and A0A2K3CQF4) or (Q6UKY5 and Q84X75) or (Q6UKY5 and A8JBX4) or (Q6UKY5 and A8HN44).
- 7.1408e-08 prot_A0A2K3CQF4 [cytosol] + 7.1408e-08 prot_Q6UKY5 [cytosol] + pmet_3OAR120_REV [chloroplast] => 3-Oxododecanoyl-[acyl-carrier protein] [chloroplast] + H+ [chloroplast] + NADPH [chloroplast]. 3-oxoacyl-[acyl-carrier-protein] reductase (n-C12:0) (reversible) (No1), encoded by Q6UKY5 and A0A2K3CQF4.
- 8.0585e-07 prot_Q84X75 [cytosol] + 8.0585e-07 prot_Q6UKY5 [cytosol] + pmet_3OAR120_REV [chloroplast] => 3-Oxododecanoyl-[acyl-carrier protein] [chloroplast] + H+ [chloroplast] + NADPH [chloroplast]. 3-oxoacyl-[acyl-carrier-protein] reductase (n-C12:0) (reversible) (No2), encoded by Q6UKY5 and Q84X75.
- 7.1408e-08 prot_A8JBX4 [cytosol] + 7.1408e-08 prot_Q6UKY5 [cytosol] + pmet_3OAR120_REV [chloroplast] => 3-Oxododecanoyl-[acyl-carrier protein] [chloroplast] + H+ [chloroplast] + NADPH [chloroplast]. 3-oxoacyl-[acyl-carrier-protein] reductase (n-C12:0) (reversible) (No3), encoded by Q6UKY5 and A8JBX4.
- 7.1408e-08 prot_A8HN44 [cytosol] + 7.1408e-08 prot_Q6UKY5 [cytosol] + pmet_3OAR120_REV [chloroplast] => 3-Oxododecanoyl-[acyl-carrier protein] [chloroplast] + H+ [chloroplast] + NADPH [chloroplast]. 3-oxoacyl-[acyl-carrier-protein] reductase (n-C12:0) (reversible) (No4), encoded by Q6UKY5 and A8HN44.
- 2.5253e-09 prot_A0A2K3DYV4 [cytosol] + 2.5253e-09 prot_Q6UKY5 [cytosol] + pmet_3HAD120_REV [chloroplast] => (R)-3-Hydroxydodecanoyl-[acyl-carrier protein] [chloroplast]. 3-hydroxyacyl-[acyl-carrier-protein] dehydratase (n-C12:0) (reversible) (No2), encoded by Q6UKY5 and A0A2K3DYV4.
- 2.5253e-09 prot_A0A2K3DYV4 [cytosol] + 2.5253e-09 prot_Q6UKY5 [cytosol] + pmet_3HAD120 [chloroplast] => H2O [chloroplast] + trans-Dodec-2-enoyl-[acyl-carrier protein] [chloroplast]. 3-hydroxyacyl-[acyl-carrier-protein] dehydratase (n-C12:0) (No2), encoded by Q6UKY5 and A0A2K3DYV4.
- 8.0585e-07 prot_Q84X75 [cytosol] + 8.0585e-07 prot_Q6UKY5 [cytosol] + pmet_3OAR120 [chloroplast] => (R)-3-Hydroxydodecanoyl-[acyl-carrier protein] [chloroplast] + NADP+ [chloroplast]. 3-oxoacyl-[acyl-carrier-protein] reductase (n-C12:0) (No2), encoded by Q6UKY5 and Q84X75.
- 7.1408e-08 prot_A8JBX4 [cytosol] + 7.1408e-08 prot_Q6UKY5 [cytosol] + pmet_3OAR120 [chloroplast] => (R)-3-Hydroxydodecanoyl-[acyl-carrier protein] [chloroplast] + NADP+ [chloroplast]. 3-oxoacyl-[acyl-carrier-protein] reductase (n-C12:0) (No3), encoded by Q6UKY5 and A8JBX4.
- 7.1408e-08 prot_A8HN44 [cytosol] + 7.1408e-08 prot_Q6UKY5 [cytosol] + pmet_3OAR120 [chloroplast] => (R)-3-Hydroxydodecanoyl-[acyl-carrier protein] [chloroplast] + NADP+ [chloroplast]. 3-oxoacyl-[acyl-carrier-protein] reductase (n-C12:0) (No4), encoded by Q6UKY5 and A8HN44.
- 0.0034722 prot_A0A2K3CQF4 [cytosol] + 0.0034722 prot_Q6UKY5 [cytosol] + pmet_3OAS120 [chloroplast] => 3-Oxododecanoyl-[acyl-carrier protein] [chloroplast] + acyl carrier protein [chloroplast] + CO2 [chloroplast]. 3-oxoacyl-[acyl-carrier-protein] synthase (n-C12:0) (No2), encoded by Q6UKY5 and A0A2K3CQF4.
- 0.0034722 prot_A0A2K3DTB8 [cytosol] + 0.0034722 prot_Q6UKY5 [cytosol] + pmet_3OAS120 [chloroplast] => 3-Oxododecanoyl-[acyl-carrier protein] [chloroplast] + acyl carrier protein [chloroplast] + CO2 [chloroplast]. 3-oxoacyl-[acyl-carrier-protein] synthase (n-C12:0) (No3), encoded by Q6UKY5 and A0A2K3DTB8.
- 0.0034722 prot_A8JCK1 [cytosol] + 0.0034722 prot_Q6UKY5 [cytosol] + pmet_3OAS120 [chloroplast] => 3-Oxododecanoyl-[acyl-carrier protein] [chloroplast] + acyl carrier protein [chloroplast] + CO2 [chloroplast]. 3-oxoacyl-[acyl-carrier-protein] synthase (n-C12:0) (No4), encoded by Q6UKY5 and A8JCK1.
- 0.0034722 prot_A0A2K3D7U3 [cytosol] + 0.0034722 prot_Q6UKY5 [cytosol] + pmet_3OAS120 [chloroplast] => 3-Oxododecanoyl-[acyl-carrier protein] [chloroplast] + acyl carrier protein [chloroplast] + CO2 [chloroplast]. 3-oxoacyl-[acyl-carrier-protein] synthase (n-C12:0) (No5), encoded by Q6UKY5 and A0A2K3D7U3.
- Decanoyl-ACP (n-C10:0ACP) + H2O => pmet_FA100ACPHi in the chloroplast. fatty-acyl-ACP hydrolase (n-C10:0) (arm), encoded by (Q6UKY5 and A8HY17) or (Q6UKY5 and A0A2K3DDP2).
- 7.0681e-08 prot_Q6UKY5 [cytosol] + pmet_FA100ACPHi [chloroplast] + 7.0681e-08 prot_A8HY17 [cytosol] => acyl carrier protein [chloroplast] + Decanoate (n-C10:0) [chloroplast] + H+ [chloroplast]. fatty-acyl-ACP hydrolase (n-C10:0) (No1), encoded by Q6UKY5 and A8HY17.
- 7.0681e-08 prot_Q6UKY5 [cytosol] + pmet_FA100ACPHi [chloroplast] + 7.0681e-08 prot_A0A2K3DDP2 [cytosol] => acyl carrier protein [chloroplast] + Decanoate (n-C10:0) [chloroplast] + H+ [chloroplast]. fatty-acyl-ACP hydrolase (n-C10:0) (No2), encoded by Q6UKY5 and A0A2K3DDP2.
- 7.1408e-08 prot_Q6UKY5 [cytosol] + pmet_EAR100x [chloroplast] + 7.1408e-08 prot_A0A2K3DQI2 [cytosol] => Decanoyl-ACP (n-C10:0ACP) [chloroplast] + NAD+ [chloroplast]. enoyl-[acyl-carrier-protein] reductase (NADH) (n-C10:0) (No2), encoded by Q6UKY5 and A0A2K3DQI2.
- H+ + NADPH + trans-Dec-2-enoyl-[acyl-carrier protein] => pmet_EAR100y in the chloroplast. enoyl-[acyl-carrier-protein] reductase (NADPH) (n-C10:0) (arm), encoded by (Q6UKY5 and A0A2K3E708) or (Q6UKY5 and A0A2K3CQF4).
- 7.1408e-08 prot_Q6UKY5 [cytosol] + pmet_EAR100y [chloroplast] + 7.1408e-08 prot_A0A2K3E708 [cytosol] => Decanoyl-ACP (n-C10:0ACP) [chloroplast] + NADP+ [chloroplast]. enoyl-[acyl-carrier-protein] reductase (NADPH) (n-C10:0) (No1), encoded by Q6UKY5 and A0A2K3E708.
- 7.1408e-08 prot_A0A2K3CQF4 [cytosol] + 7.1408e-08 prot_Q6UKY5 [cytosol] + pmet_EAR100y [chloroplast] => Decanoyl-ACP (n-C10:0ACP) [chloroplast] + NADP+ [chloroplast]. enoyl-[acyl-carrier-protein] reductase (NADPH) (n-C10:0) (No2), encoded by Q6UKY5 and A0A2K3CQF4.
- H2O + trans-Dec-2-enoyl-[acyl-carrier protein] => pmet_3HAD100_REV in the chloroplast. 3-hydroxyacyl-[acyl-carrier-protein] dehydratase (n-C10:0) (reversible) (arm), encoded by (Q6UKY5 and A0A2K3CQF4) or (Q6UKY5 and A0A2K3DYV4).
- 7.1408e-08 prot_A0A2K3CQF4 [cytosol] + 7.1408e-08 prot_Q6UKY5 [cytosol] + pmet_3HAD100_REV [chloroplast] => (R)-3-Hydroxydecanoyl-[acyl-carrier protein] [chloroplast]. 3-hydroxyacyl-[acyl-carrier-protein] dehydratase (n-C10:0) (reversible) (No1), encoded by Q6UKY5 and A0A2K3CQF4.
- (R)-3-Hydroxydecanoyl-[acyl-carrier protein] + NADP+ => pmet_3OAR100_REV in the chloroplast. 3-oxoacyl-[acyl-carrier-protein] reductase (n-C10:0) (reversible) (arm), encoded by (Q6UKY5 and A0A2K3CQF4) or (Q6UKY5 and Q84X75) or (Q6UKY5 and A8JBX4) or (Q6UKY5 and A8HN44).
- 7.1408e-08 prot_A0A2K3CQF4 [cytosol] + 7.1408e-08 prot_Q6UKY5 [cytosol] + pmet_3OAR100_REV [chloroplast] => 3-Oxodecanoyl-[acyl-carrier protein] [chloroplast] + H+ [chloroplast] + NADPH [chloroplast]. 3-oxoacyl-[acyl-carrier-protein] reductase (n-C10:0) (reversible) (No1), encoded by Q6UKY5 and A0A2K3CQF4.
- 8.0585e-07 prot_Q84X75 [cytosol] + 8.0585e-07 prot_Q6UKY5 [cytosol] + pmet_3OAR100_REV [chloroplast] => 3-Oxodecanoyl-[acyl-carrier protein] [chloroplast] + H+ [chloroplast] + NADPH [chloroplast]. 3-oxoacyl-[acyl-carrier-protein] reductase (n-C10:0) (reversible) (No2), encoded by Q6UKY5 and Q84X75.
- 7.1408e-08 prot_A8JBX4 [cytosol] + 7.1408e-08 prot_Q6UKY5 [cytosol] + pmet_3OAR100_REV [chloroplast] => 3-Oxodecanoyl-[acyl-carrier protein] [chloroplast] + H+ [chloroplast] + NADPH [chloroplast]. 3-oxoacyl-[acyl-carrier-protein] reductase (n-C10:0) (reversible) (No3), encoded by Q6UKY5 and A8JBX4.
- 7.1408e-08 prot_A8HN44 [cytosol] + 7.1408e-08 prot_Q6UKY5 [cytosol] + pmet_3OAR100_REV [chloroplast] => 3-Oxodecanoyl-[acyl-carrier protein] [chloroplast] + H+ [chloroplast] + NADPH [chloroplast]. 3-oxoacyl-[acyl-carrier-protein] reductase (n-C10:0) (reversible) (No4), encoded by Q6UKY5 and A8HN44.
- 2.5253e-09 prot_A0A2K3DYV4 [cytosol] + 2.5253e-09 prot_Q6UKY5 [cytosol] + pmet_3HAD100_REV [chloroplast] => (R)-3-Hydroxydecanoyl-[acyl-carrier protein] [chloroplast]. 3-hydroxyacyl-[acyl-carrier-protein] dehydratase (n-C10:0) (reversible) (No2), encoded by Q6UKY5 and A0A2K3DYV4.
- 2.5253e-09 prot_A0A2K3DYV4 [cytosol] + pmet_3HAD100 [chloroplast] + 2.5253e-09 prot_Q6UKY5 [cytosol] => H2O [chloroplast] + trans-Dec-2-enoyl-[acyl-carrier protein] [chloroplast]. 3-hydroxyacyl-[acyl-carrier-protein] dehydratase (n-C10:0) (No2), encoded by Q6UKY5 and A0A2K3DYV4.
- 8.0585e-07 prot_Q84X75 [cytosol] + 8.0585e-07 prot_Q6UKY5 [cytosol] + pmet_3OAR100 [chloroplast] => (R)-3-Hydroxydecanoyl-[acyl-carrier protein] [chloroplast] + NADP+ [chloroplast]. 3-oxoacyl-[acyl-carrier-protein] reductase (n-C10:0) (No2), encoded by Q6UKY5 and Q84X75.
- 7.1408e-08 prot_A8JBX4 [cytosol] + 7.1408e-08 prot_Q6UKY5 [cytosol] + pmet_3OAR100 [chloroplast] => (R)-3-Hydroxydecanoyl-[acyl-carrier protein] [chloroplast] + NADP+ [chloroplast]. 3-oxoacyl-[acyl-carrier-protein] reductase (n-C10:0) (No3), encoded by Q6UKY5 and A8JBX4.
- 7.1408e-08 prot_A8HN44 [cytosol] + 7.1408e-08 prot_Q6UKY5 [cytosol] + pmet_3OAR100 [chloroplast] => (R)-3-Hydroxydecanoyl-[acyl-carrier protein] [chloroplast] + NADP+ [chloroplast]. 3-oxoacyl-[acyl-carrier-protein] reductase (n-C10:0) (No4), encoded by Q6UKY5 and A8HN44.
- 0.0034722 prot_A0A2K3CQF4 [cytosol] + 0.0034722 prot_Q6UKY5 [cytosol] + pmet_3OAS100 [chloroplast] => 3-Oxodecanoyl-[acyl-carrier protein] [chloroplast] + acyl carrier protein [chloroplast] + CO2 [chloroplast]. 3-oxoacyl-[acyl-carrier-protein] synthase (n-C10:0) (No2), encoded by Q6UKY5 and A0A2K3CQF4.
- 0.0034722 prot_A0A2K3DTB8 [cytosol] + 0.0034722 prot_Q6UKY5 [cytosol] + pmet_3OAS100 [chloroplast] => 3-Oxodecanoyl-[acyl-carrier protein] [chloroplast] + acyl carrier protein [chloroplast] + CO2 [chloroplast]. 3-oxoacyl-[acyl-carrier-protein] synthase (n-C10:0) (No3), encoded by Q6UKY5 and A0A2K3DTB8.
- 0.0034722 prot_A8JCK1 [cytosol] + 0.0034722 prot_Q6UKY5 [cytosol] + pmet_3OAS100 [chloroplast] => 3-Oxodecanoyl-[acyl-carrier protein] [chloroplast] + acyl carrier protein [chloroplast] + CO2 [chloroplast]. 3-oxoacyl-[acyl-carrier-protein] synthase (n-C10:0) (No4), encoded by Q6UKY5 and A8JCK1.
- 0.0034722 prot_A0A2K3D7U3 [cytosol] + 0.0034722 prot_Q6UKY5 [cytosol] + pmet_3OAS100 [chloroplast] => 3-Oxodecanoyl-[acyl-carrier protein] [chloroplast] + acyl carrier protein [chloroplast] + CO2 [chloroplast]. 3-oxoacyl-[acyl-carrier-protein] synthase (n-C10:0) (No5), encoded by Q6UKY5 and A0A2K3D7U3.
- H2O + Octanoyl-ACP (n-C8:0ACP) => pmet_FA80ACPHi in the chloroplast. fatty-acyl-ACP hydrolase (n-C8:0) (arm), encoded by (Q6UKY5 and A8HY17) or (Q6UKY5 and A0A2K3DDP2).
- 7.0681e-08 prot_Q6UKY5 [cytosol] + 7.0681e-08 prot_A8HY17 [cytosol] + pmet_FA80ACPHi [chloroplast] => acyl carrier protein [chloroplast] + H+ [chloroplast] + octanoate (n-C8:0) [chloroplast]. fatty-acyl-ACP hydrolase (n-C8:0) (No1), encoded by Q6UKY5 and A8HY17.
- 7.0681e-08 prot_Q6UKY5 [cytosol] + 7.0681e-08 prot_A0A2K3DDP2 [cytosol] + pmet_FA80ACPHi [chloroplast] => acyl carrier protein [chloroplast] + H+ [chloroplast] + octanoate (n-C8:0) [chloroplast]. fatty-acyl-ACP hydrolase (n-C8:0) (No2), encoded by Q6UKY5 and A0A2K3DDP2.
- 7.1408e-08 prot_Q6UKY5 [cytosol] + 7.1408e-08 prot_A0A2K3DQI2 [cytosol] + pmet_EAR80x [chloroplast] => NAD+ [chloroplast] + Octanoyl-ACP (n-C8:0ACP) [chloroplast]. enoyl-[acyl-carrier-protein] reductase (NADH) (n-C8:0) (No2), encoded by Q6UKY5 and A0A2K3DQI2.
- H+ + NADPH + trans-Oct-2-enoyl-[acyl-carrier protein] => pmet_EAR80y in the chloroplast. enoyl-[acyl-carrier-protein] reductase (NADPH) (n-C8:0) (arm), encoded by (Q6UKY5 and A0A2K3E708) or (Q6UKY5 and A0A2K3CQF4).
- 7.1408e-08 prot_Q6UKY5 [cytosol] + 7.1408e-08 prot_A0A2K3E708 [cytosol] + pmet_EAR80y [chloroplast] => NADP+ [chloroplast] + Octanoyl-ACP (n-C8:0ACP) [chloroplast]. enoyl-[acyl-carrier-protein] reductase (NADPH) (n-C8:0) (No1), encoded by Q6UKY5 and A0A2K3E708.
- 7.1408e-08 prot_A0A2K3CQF4 [cytosol] + 7.1408e-08 prot_Q6UKY5 [cytosol] + pmet_EAR80y [chloroplast] => NADP+ [chloroplast] + Octanoyl-ACP (n-C8:0ACP) [chloroplast]. enoyl-[acyl-carrier-protein] reductase (NADPH) (n-C8:0) (No2), encoded by Q6UKY5 and A0A2K3CQF4.
- H2O + trans-Oct-2-enoyl-[acyl-carrier protein] => pmet_3HAD80_REV in the chloroplast. 3-hydroxyacyl-[acyl-carrier-protein] dehydratase (n-C8:0) (reversible) (arm), encoded by (Q6UKY5 and A0A2K3CQF4) or (Q6UKY5 and A0A2K3DYV4).
- 7.1408e-08 prot_A0A2K3CQF4 [cytosol] + 7.1408e-08 prot_Q6UKY5 [cytosol] + pmet_3HAD80_REV [chloroplast] => (R)-3-Hydroxyoctanoyl-[acyl-carrier protein] [chloroplast]. 3-hydroxyacyl-[acyl-carrier-protein] dehydratase (n-C8:0) (reversible) (No1), encoded by Q6UKY5 and A0A2K3CQF4.
- (R)-3-Hydroxyoctanoyl-[acyl-carrier protein] + NADP+ => pmet_3OAR80_REV in the chloroplast. 3-oxoacyl-[acyl-carrier-protein] reductase (n-C8:0) (reversible) (arm), encoded by (Q6UKY5 and A0A2K3CQF4) or (Q6UKY5 and Q84X75) or (Q6UKY5 and A8JBX4) or (Q6UKY5 and A8HN44).
- 7.1408e-08 prot_A0A2K3CQF4 [cytosol] + 7.1408e-08 prot_Q6UKY5 [cytosol] + pmet_3OAR80_REV [chloroplast] => 3-Oxooctanoyl-[acyl-carrier protein] [chloroplast] + H+ [chloroplast] + NADPH [chloroplast]. 3-oxoacyl-[acyl-carrier-protein] reductase (n-C8:0) (reversible) (No1), encoded by Q6UKY5 and A0A2K3CQF4.
- 8.0585e-07 prot_Q84X75 [cytosol] + 8.0585e-07 prot_Q6UKY5 [cytosol] + pmet_3OAR80_REV [chloroplast] => 3-Oxooctanoyl-[acyl-carrier protein] [chloroplast] + H+ [chloroplast] + NADPH [chloroplast]. 3-oxoacyl-[acyl-carrier-protein] reductase (n-C8:0) (reversible) (No2), encoded by Q6UKY5 and Q84X75.
- 7.1408e-08 prot_A8JBX4 [cytosol] + 7.1408e-08 prot_Q6UKY5 [cytosol] + pmet_3OAR80_REV [chloroplast] => 3-Oxooctanoyl-[acyl-carrier protein] [chloroplast] + H+ [chloroplast] + NADPH [chloroplast]. 3-oxoacyl-[acyl-carrier-protein] reductase (n-C8:0) (reversible) (No3), encoded by Q6UKY5 and A8JBX4.
- 7.1408e-08 prot_A8HN44 [cytosol] + 7.1408e-08 prot_Q6UKY5 [cytosol] + pmet_3OAR80_REV [chloroplast] => 3-Oxooctanoyl-[acyl-carrier protein] [chloroplast] + H+ [chloroplast] + NADPH [chloroplast]. 3-oxoacyl-[acyl-carrier-protein] reductase (n-C8:0) (reversible) (No4), encoded by Q6UKY5 and A8HN44.
- 2.5253e-09 prot_A0A2K3DYV4 [cytosol] + 2.5253e-09 prot_Q6UKY5 [cytosol] + pmet_3HAD80_REV [chloroplast] => (R)-3-Hydroxyoctanoyl-[acyl-carrier protein] [chloroplast]. 3-hydroxyacyl-[acyl-carrier-protein] dehydratase (n-C8:0) (reversible) (No2), encoded by Q6UKY5 and A0A2K3DYV4.
- 2.5253e-09 prot_A0A2K3DYV4 [cytosol] + 2.5253e-09 prot_Q6UKY5 [cytosol] + pmet_3HAD80 [chloroplast] => H2O [chloroplast] + trans-Oct-2-enoyl-[acyl-carrier protein] [chloroplast]. 3-hydroxyacyl-[acyl-carrier-protein] dehydratase (n-C8:0) (No2), encoded by Q6UKY5 and A0A2K3DYV4.
- 8.0585e-07 prot_Q84X75 [cytosol] + 8.0585e-07 prot_Q6UKY5 [cytosol] + pmet_3OAR80 [chloroplast] => (R)-3-Hydroxyoctanoyl-[acyl-carrier protein] [chloroplast] + NADP+ [chloroplast]. 3-oxoacyl-[acyl-carrier-protein] reductase (n-C8:0) (No2), encoded by Q6UKY5 and Q84X75.
- 7.1408e-08 prot_A8JBX4 [cytosol] + 7.1408e-08 prot_Q6UKY5 [cytosol] + pmet_3OAR80 [chloroplast] => (R)-3-Hydroxyoctanoyl-[acyl-carrier protein] [chloroplast] + NADP+ [chloroplast]. 3-oxoacyl-[acyl-carrier-protein] reductase (n-C8:0) (No3), encoded by Q6UKY5 and A8JBX4.
- 7.1408e-08 prot_A8HN44 [cytosol] + 7.1408e-08 prot_Q6UKY5 [cytosol] + pmet_3OAR80 [chloroplast] => (R)-3-Hydroxyoctanoyl-[acyl-carrier protein] [chloroplast] + NADP+ [chloroplast]. 3-oxoacyl-[acyl-carrier-protein] reductase (n-C8:0) (No4), encoded by Q6UKY5 and A8HN44.
- 0.0034722 prot_A0A2K3CQF4 [cytosol] + 0.0034722 prot_Q6UKY5 [cytosol] + pmet_3OAS80 [chloroplast] => 3-Oxooctanoyl-[acyl-carrier protein] [chloroplast] + acyl carrier protein [chloroplast] + CO2 [chloroplast]. 3-oxoacyl-[acyl-carrier-protein] synthase (n-C8:0) (No2), encoded by Q6UKY5 and A0A2K3CQF4.
- 0.0034722 prot_A0A2K3DTB8 [cytosol] + 0.0034722 prot_Q6UKY5 [cytosol] + pmet_3OAS80 [chloroplast] => 3-Oxooctanoyl-[acyl-carrier protein] [chloroplast] + acyl carrier protein [chloroplast] + CO2 [chloroplast]. 3-oxoacyl-[acyl-carrier-protein] synthase (n-C8:0) (No3), encoded by Q6UKY5 and A0A2K3DTB8.
- 0.0034722 prot_A8JCK1 [cytosol] + 0.0034722 prot_Q6UKY5 [cytosol] + pmet_3OAS80 [chloroplast] => 3-Oxooctanoyl-[acyl-carrier protein] [chloroplast] + acyl carrier protein [chloroplast] + CO2 [chloroplast]. 3-oxoacyl-[acyl-carrier-protein] synthase (n-C8:0) (No4), encoded by Q6UKY5 and A8JCK1.
- 0.0034722 prot_A0A2K3D7U3 [cytosol] + 0.0034722 prot_Q6UKY5 [cytosol] + pmet_3OAS80 [chloroplast] => 3-Oxooctanoyl-[acyl-carrier protein] [chloroplast] + acyl carrier protein [chloroplast] + CO2 [chloroplast]. 3-oxoacyl-[acyl-carrier-protein] synthase (n-C8:0) (No5), encoded by Q6UKY5 and A0A2K3D7U3.
- 7.1408e-08 prot_Q6UKY5 [cytosol] + 7.1408e-08 prot_A0A2K3DQI2 [cytosol] + pmet_EAR60x [chloroplast] => Hexanoyl-ACP (n-C6:0ACP) [chloroplast] + NAD+ [chloroplast]. enoyl-[acyl-carrier-protein] reductase (NADH) (n-C6:0) (No2), encoded by Q6UKY5 and A0A2K3DQI2.
- H+ + NADPH + trans-Hex-2-enoyl-[acyl-carrier protein] => pmet_EAR60y in the chloroplast. enoyl-[acyl-carrier-protein] reductase (NADPH) (n-C6:0) (arm), encoded by (Q6UKY5 and A0A2K3E708) or (Q6UKY5 and A0A2K3CQF4).
- 7.1408e-08 prot_Q6UKY5 [cytosol] + 7.1408e-08 prot_A0A2K3E708 [cytosol] + pmet_EAR60y [chloroplast] => Hexanoyl-ACP (n-C6:0ACP) [chloroplast] + NADP+ [chloroplast]. enoyl-[acyl-carrier-protein] reductase (NADPH) (n-C6:0) (No1), encoded by Q6UKY5 and A0A2K3E708.
- 7.1408e-08 prot_A0A2K3CQF4 [cytosol] + 7.1408e-08 prot_Q6UKY5 [cytosol] + pmet_EAR60y [chloroplast] => Hexanoyl-ACP (n-C6:0ACP) [chloroplast] + NADP+ [chloroplast]. enoyl-[acyl-carrier-protein] reductase (NADPH) (n-C6:0) (No2), encoded by Q6UKY5 and A0A2K3CQF4.
- H2O [chloroplast] + trans-Hex-2-enoyl-[acyl-carrier protein] [chloroplast] + 7.1408e-08 prot_A0A2K3CQF4 [cytosol] + 7.1408e-08 prot_Q6UKY5 [cytosol] => (R)-3-Hydroxyhexanoyl-[acyl-carrier protein] [chloroplast]. 3-hydroxyacyl-[acyl-carrier-protein] dehydratase (n-C6:0) (reversible) (No1), encoded by Q6UKY5 and A0A2K3CQF4.
- (R)-3-Hydroxyhexanoyl-[acyl-carrier protein] + NADP+ => pmet_3OAR60_REV in the chloroplast. 3-oxoacyl-[acyl-carrier-protein] reductase (n-C6:0) (reversible) (arm), encoded by (Q6UKY5 and A0A2K3CQF4) or (Q6UKY5 and Q84X75) or (Q6UKY5 and A8JBX4) or (Q6UKY5 and A8HN44).
- 7.1408e-08 prot_A0A2K3CQF4 [cytosol] + 7.1408e-08 prot_Q6UKY5 [cytosol] + pmet_3OAR60_REV [chloroplast] => 3-Oxohexanoyl-[acyl-carrier protein] [chloroplast] + H+ [chloroplast] + NADPH [chloroplast]. 3-oxoacyl-[acyl-carrier-protein] reductase (n-C6:0) (reversible) (No1), encoded by Q6UKY5 and A0A2K3CQF4.
- 8.0585e-07 prot_Q84X75 [cytosol] + 8.0585e-07 prot_Q6UKY5 [cytosol] + pmet_3OAR60_REV [chloroplast] => 3-Oxohexanoyl-[acyl-carrier protein] [chloroplast] + H+ [chloroplast] + NADPH [chloroplast]. 3-oxoacyl-[acyl-carrier-protein] reductase (n-C6:0) (reversible) (No2), encoded by Q6UKY5 and Q84X75.
- 7.1408e-08 prot_A8JBX4 [cytosol] + 7.1408e-08 prot_Q6UKY5 [cytosol] + pmet_3OAR60_REV [chloroplast] => 3-Oxohexanoyl-[acyl-carrier protein] [chloroplast] + H+ [chloroplast] + NADPH [chloroplast]. 3-oxoacyl-[acyl-carrier-protein] reductase (n-C6:0) (reversible) (No3), encoded by Q6UKY5 and A8JBX4.
- 7.1408e-08 prot_A8HN44 [cytosol] + 7.1408e-08 prot_Q6UKY5 [cytosol] + pmet_3OAR60_REV [chloroplast] => 3-Oxohexanoyl-[acyl-carrier protein] [chloroplast] + H+ [chloroplast] + NADPH [chloroplast]. 3-oxoacyl-[acyl-carrier-protein] reductase (n-C6:0) (reversible) (No4), encoded by Q6UKY5 and A8HN44.
- 8.0585e-07 prot_Q84X75 [cytosol] + 8.0585e-07 prot_Q6UKY5 [cytosol] + pmet_3OAR60 [chloroplast] => (R)-3-Hydroxyhexanoyl-[acyl-carrier protein] [chloroplast] + NADP+ [chloroplast]. 3-oxoacyl-[acyl-carrier-protein] reductase (n-C6:0) (No2), encoded by Q6UKY5 and Q84X75.
- 7.1408e-08 prot_A8JBX4 [cytosol] + 7.1408e-08 prot_Q6UKY5 [cytosol] + pmet_3OAR60 [chloroplast] => (R)-3-Hydroxyhexanoyl-[acyl-carrier protein] [chloroplast] + NADP+ [chloroplast]. 3-oxoacyl-[acyl-carrier-protein] reductase (n-C6:0) (No3), encoded by Q6UKY5 and A8JBX4.
- 7.1408e-08 prot_A8HN44 [cytosol] + 7.1408e-08 prot_Q6UKY5 [cytosol] + pmet_3OAR60 [chloroplast] => (R)-3-Hydroxyhexanoyl-[acyl-carrier protein] [chloroplast] + NADP+ [chloroplast]. 3-oxoacyl-[acyl-carrier-protein] reductase (n-C6:0) (No4), encoded by Q6UKY5 and A8HN44.
- 0.0034722 prot_A0A2K3CQF4 [cytosol] + 0.0034722 prot_Q6UKY5 [cytosol] + pmet_3OAS60 [chloroplast] => 3-Oxohexanoyl-[acyl-carrier protein] [chloroplast] + acyl carrier protein [chloroplast] + CO2 [chloroplast]. 3-oxoacyl-[acyl-carrier-protein] synthase (n-C6:0) (No2), encoded by Q6UKY5 and A0A2K3CQF4.
- 0.0034722 prot_A0A2K3DTB8 [cytosol] + 0.0034722 prot_Q6UKY5 [cytosol] + pmet_3OAS60 [chloroplast] => 3-Oxohexanoyl-[acyl-carrier protein] [chloroplast] + acyl carrier protein [chloroplast] + CO2 [chloroplast]. 3-oxoacyl-[acyl-carrier-protein] synthase (n-C6:0) (No3), encoded by Q6UKY5 and A0A2K3DTB8.
- 0.0034722 prot_A8JCK1 [cytosol] + 0.0034722 prot_Q6UKY5 [cytosol] + pmet_3OAS60 [chloroplast] => 3-Oxohexanoyl-[acyl-carrier protein] [chloroplast] + acyl carrier protein [chloroplast] + CO2 [chloroplast]. 3-oxoacyl-[acyl-carrier-protein] synthase (n-C6:0) (No4), encoded by Q6UKY5 and A8JCK1.
- 0.0034722 prot_A0A2K3D7U3 [cytosol] + 0.0034722 prot_Q6UKY5 [cytosol] + pmet_3OAS60 [chloroplast] => 3-Oxohexanoyl-[acyl-carrier protein] [chloroplast] + acyl carrier protein [chloroplast] + CO2 [chloroplast]. 3-oxoacyl-[acyl-carrier-protein] synthase (n-C6:0) (No5), encoded by Q6UKY5 and A0A2K3D7U3.
- Acetyl-CoA + Carboxybiotin-carboxyl-carrier protein + H+ => pmet_ACCOACm in the mitochondria. acetyl-CoA carboxylase (biotin-dependent) (arm), encoded by (A8JDA7 and A0A2K3D1L8) or (A8JDA7 and A8J646) or (A8JDA7 and A0A2K3DGE7).
- 2.354e-05 prot_A0A2K3D1L8 [cytosol] + 2.354e-05 prot_A8JDA7 [cytosol] + pmet_ACCOACm [mitochondria] => Holo-[carboxylase] [mitochondria] + Malonyl-CoA [mitochondria]. acetyl-CoA carboxylase (biotin-dependent) (No1), encoded by A8JDA7 and A0A2K3D1L8.
- ATP + Holo-[carboxylase] + Bicarbonate => pmet_BTNCm in the mitochondria. biotin carboxylase (arm), encoded by (A0A2K3DGE7 and A0A2K3DHE0) or (A0A2K3DGE7 and A8JDA7).
- 0.0017921 prot_A0A2K3DHE0 [cytosol] + 0.0017921 prot_A0A2K3DGE7 [cytosol] + pmet_BTNCm [mitochondria] => ADP [mitochondria] + Carboxybiotin-carboxyl-carrier protein [mitochondria] + H+ [mitochondria] + Phosphate [mitochondria]. biotin carboxylase (No1), encoded by A0A2K3DGE7 and A0A2K3DHE0.
- 0.00022584 prot_A8JDA7 [cytosol] + 0.00022584 prot_A0A2K3DGE7 [cytosol] + pmet_BTNCm [mitochondria] => ADP [mitochondria] + Carboxybiotin-carboxyl-carrier protein [mitochondria] + H+ [mitochondria] + Phosphate [mitochondria]. biotin carboxylase (No2), encoded by A0A2K3DGE7 and A8JDA7.
- Holo-[carboxylase] + Malonyl-CoA => pmet_ACCOACm_REV in the mitochondria. acetyl-CoA carboxylase (biotin-dependent) (reversible) (arm), encoded by (A8JDA7 and A0A2K3D1L8) or (A8JDA7 and A8J646) or (A8JDA7 and A0A2K3DGE7).
- 2.9488e-06 prot_A0A2K3D1L8 [cytosol] + 2.9488e-06 prot_A8JDA7 [cytosol] + pmet_ACCOACm_REV [mitochondria] => Acetyl-CoA [mitochondria] + Carboxybiotin-carboxyl-carrier protein [mitochondria] + H+ [mitochondria]. acetyl-CoA carboxylase (biotin-dependent) (reversible) (No1), encoded by A8JDA7 and A0A2K3D1L8.
- 2.9488e-06 prot_A8JDA7 [cytosol] + 2.9488e-06 prot_A8J646 [cytosol] + pmet_ACCOACm_REV [mitochondria] => Acetyl-CoA [mitochondria] + Carboxybiotin-carboxyl-carrier protein [mitochondria] + H+ [mitochondria]. acetyl-CoA carboxylase (biotin-dependent) (reversible) (No2), encoded by A8JDA7 and A8J646.
- 1.6653e-05 prot_A8JDA7 [cytosol] + 1.6653e-05 prot_A0A2K3DGE7 [cytosol] + pmet_ACCOACm_REV [mitochondria] => Acetyl-CoA [mitochondria] + Carboxybiotin-carboxyl-carrier protein [mitochondria] + H+ [mitochondria]. acetyl-CoA carboxylase (biotin-dependent) (reversible) (No3), encoded by A8JDA7 and A0A2K3DGE7.
- acyl carrier protein + Malonyl-CoA => pmet_MCOATAm in the mitochondria. malonyl-CoA:[acyl-carrier-protein] S-malonyltransferase (arm), encoded by (Q6UKY5 and A0A2K3CY26) or (Q6UKY5 and A0A2K3CQF4) or (Q6UKY5 and A0A2K3E123).
- 2.7778e-06 prot_Q6UKY5 [cytosol] + 2.7778e-06 prot_A0A2K3CY26 [cytosol] + pmet_MCOATAm [mitochondria] => CoA [mitochondria] + Malonyl-[acyl-carrier protein] [mitochondria]. malonyl-CoA:[acyl-carrier-protein] S-malonyltransferase (No1), encoded by Q6UKY5 and A0A2K3CY26.
- CoA + Malonyl-[acyl-carrier protein] => pmet_MCOATAm_REV in the mitochondria. malonyl-CoA:[acyl-carrier-protein] S-malonyltransferase (reversible) (arm), encoded by (Q6UKY5 and A0A2K3CY26) or (Q6UKY5 and A0A2K3CQF4) or (Q6UKY5 and A0A2K3E123).
- 0.00023148 prot_Q6UKY5 [cytosol] + 0.00023148 prot_A0A2K3CY26 [cytosol] + pmet_MCOATAm_REV [mitochondria] => acyl carrier protein [mitochondria] + Malonyl-CoA [mitochondria]. malonyl-CoA:[acyl-carrier-protein] S-malonyltransferase (reversible) (No1), encoded by Q6UKY5 and A0A2K3CY26.
- 5.3112e-05 prot_A0A2K3CQF4 [cytosol] + 5.3112e-05 prot_Q6UKY5 [cytosol] + pmet_MCOATAm_REV [mitochondria] => acyl carrier protein [mitochondria] + Malonyl-CoA [mitochondria]. malonyl-CoA:[acyl-carrier-protein] S-malonyltransferase (reversible) (No2), encoded by Q6UKY5 and A0A2K3CQF4.
- 0.00023148 prot_Q6UKY5 [cytosol] + 0.00023148 prot_A0A2K3E123 [cytosol] + pmet_MCOATAm_REV [mitochondria] => acyl carrier protein [mitochondria] + Malonyl-CoA [mitochondria]. malonyl-CoA:[acyl-carrier-protein] S-malonyltransferase (reversible) (No3), encoded by Q6UKY5 and A0A2K3E123.
- 0.00030193 prot_A0A2K3CQF4 [cytosol] + 0.00030193 prot_Q6UKY5 [cytosol] + pmet_MCOATAm [mitochondria] => CoA [mitochondria] + Malonyl-[acyl-carrier protein] [mitochondria]. malonyl-CoA:[acyl-carrier-protein] S-malonyltransferase (No2), encoded by Q6UKY5 and A0A2K3CQF4.
- 2.7778e-06 prot_Q6UKY5 [cytosol] + 2.7778e-06 prot_A0A2K3E123 [cytosol] + pmet_MCOATAm [mitochondria] => CoA [mitochondria] + Malonyl-[acyl-carrier protein] [mitochondria]. malonyl-CoA:[acyl-carrier-protein] S-malonyltransferase (No3), encoded by Q6UKY5 and A0A2K3E123.
- 2.9488e-06 prot_A8JDA7 [cytosol] + 2.9488e-06 prot_A8J646 [cytosol] + pmet_ACCOACm [mitochondria] => Holo-[carboxylase] [mitochondria] + Malonyl-CoA [mitochondria]. acetyl-CoA carboxylase (biotin-dependent) (No2), encoded by A8JDA7 and A8J646.
- 2.354e-05 prot_A8JDA7 [cytosol] + 2.354e-05 prot_A0A2K3DGE7 [cytosol] + pmet_ACCOACm [mitochondria] => Holo-[carboxylase] [mitochondria] + Malonyl-CoA [mitochondria]. acetyl-CoA carboxylase (biotin-dependent) (No3), encoded by A8JDA7 and A0A2K3DGE7.